# Nicotinate and nicotinamide metabolism - Microbacterium sp. Nx66
KEGG pathway minx00760
Organism: Microbacterium sp. Nx66 (Prokaryotes > Bacteria > Actinomycetota > Microbacterium)
Derived from the reference map by orthology, which does not show that the pathway is active here.
Only part of this genome's gene assignments is listed here.
Class: Metabolism > Metabolism of cofactors and vitamins

[NAD biosynthesis, aspartate => quinolinate => NAD (module M00115, partly present)]
1) L-Aspartate => Iminoaspartate. Reaction R00481 or R07410 or R07407.
2) Iminoaspartate => Quinolinate. Quinolinate + 2 H2O + Orthophosphate <=> Iminoaspartate + Glycerone phosphate (R04292, EC 2.5.1.72). Catalysed by quinolinate synthase: nadA (MICNX66_1142).
3) Quinolinate => Nicotinate D-ribonucleotide. Nicotinate D-ribonucleotide + Diphosphate + CO2 <=> Quinolinate + 5-Phospho-alpha-D-ribose 1-diphosphate (R03348, EC 2.4.2.19). Catalysed by nicotinate-nucleotide pyrophosphorylase (carboxylating): nadC (MICNX66_1140).
4) Nicotinate D-ribonucleotide <=> Deamino-NAD+. ATP + Nicotinate D-ribonucleotide <=> Diphosphate + Deamino-NAD+ (R03005, EC 2.7.7.18). Catalysed by nicotinate-nucleotide adenylyltransferase: nadD (MICNX66_1985).
5) Deamino-NAD+ => NAD+. ATP + Deamino-NAD+ + Ammonia <=> AMP + Diphosphate + NAD+ (R00189, EC 6.3.1.5). Catalysed by NAD+ synthase: nadE (MICNX66_0729).

[Further reactions]
* Succinate semialdehyde => Succinate. Succinate semialdehyde + NAD+ + H2O <=> Succinate + NADH + H+ (R00713, EC 1.2.1.16). Catalysed by succinate-semialdehyde dehydrogenase / glutarate-semialdehyde dehydrogenase: ssdA (MICNX66_2670), gabD (MICNX66_2671).
* Succinate semialdehyde => Succinate. Succinate semialdehyde + NADP+ + H2O <=> Succinate + NADPH + H+ (R00714, EC 1.2.1.16, 1.2.1.79). Catalysed by succinate-semialdehyde dehydrogenase / glutarate-semialdehyde dehydrogenase: ssdA, gabD.
* Nicotinate D-ribonucleotide <=> Nicotinate. Nicotinate D-ribonucleotide + Diphosphate + ADP + Orthophosphate <=> Nicotinate + 5-Phospho-alpha-D-ribose 1-diphosphate + ATP + H2O + H+ (R01724, EC 6.3.4.21). Catalysed by nicotinate phosphoribosyltransferase: pncB (MICNX66_2269).
* Nicotinate D-ribonucleotide => Nicotinate D-ribonucleoside. Nicotinate D-ribonucleotide + H2O <=> Nicotinate D-ribonucleoside + Orthophosphate (R03346, EC 3.1.3.5). Catalysed by 5'-nucleotidase: hdpA (MICNX66_3203).
* Nicotinate D-ribonucleoside <=> Nicotinate. Nicotinate D-ribonucleoside + Orthophosphate <=> Nicotinate + alpha-D-Ribose 1-phosphate + H+ (R02295, EC 2.4.2.1). Catalysed by purine-nucleoside phosphorylase: deoD (MICNX66_0308).
* Deamino-NAD+ => Nicotinate D-ribonucleotide. Deamino-NAD+ + H2O <=> AMP + Nicotinate D-ribonucleotide (R03004, EC 3.6.1.22). Catalysed by NAD+ diphosphatase: nudC (MICNX66_1195).
* Nicotinamide => Nicotinate. Nicotinamide + H2O <=> Nicotinate + Ammonia (R01268, EC 3.5.1.19). Catalysed by nicotinamidase/pyrazinamidase: pncA (MICNX66_2510).
* NAD+ => Nicotinamide D-ribonucleotide. NAD+ + H2O <=> AMP + Nicotinamide D-ribonucleotide (R00103, EC 3.6.1.22). Catalysed by NAD+ diphosphatase: nudC.
* Nicotinamide D-ribonucleotide <=> NAD+. ATP + Nicotinamide D-ribonucleotide <=> Diphosphate + NAD+ (R00137, EC 2.7.7.18). Catalysed by nicotinate-nucleotide adenylyltransferase: nadD.
* NAD+ => NADP+. ATP + NAD+ <=> ADP + NADP+ (R00104, EC 2.7.1.23). Catalysed by NAD+ kinase: nadK (MICNX66_2180).
* Nicotinamide D-ribonucleotide => Nicotinamide-beta-riboside. Nicotinamide D-ribonucleotide + H2O <=> Nicotinamide-beta-riboside + Orthophosphate (R02323, EC 3.1.3.5). Catalysed by 5'-nucleotidase: hdpA.
* Nicotinamide-beta-riboside <=> Nicotinamide. Nicotinamide-beta-riboside + Orthophosphate <=> Nicotinamide + alpha-D-Ribose 1-phosphate (R02294, EC 2.4.2.1). Catalysed by purine-nucleoside phosphorylase: deoD.
